1631346.7 (emmamglass/ProbioticsAndWomensHealth): Pantothenate and CoA biosynthesis
Organism: Rubeoparvulum massiliense
9 reactions and 6 genes.
The model file names no subsystems; reactions are grouped by the subsystem or pathway that their identifiers have in BiGG, VMH, KEGG or MetaCyc, so a group may be only a fragment of its pathway.
The model names genes by KEGG entries, such as bthv:CQJ30_08945. These are probably homologs, not this organism's own genes.

reaction | equation | compartment | EC | gene rule | PMID
ATP:pantothenate 4'-phosphotransferase | Pantetheine + ATP ⇌ Phosphopantetheine + ADP + H+ | cytosol | 2.7.1.33, 2.7.1.34 | bthv:CQJ30_08945 | -
Pantetheine-Phosphate Adenylyltransferase | ATP + Phosphopantetheine → PPi + Dephospho-CoA | cytosol | 2.7.7.3 | bpf:BpOF4_00795 | -
Dephospho-CoA nucleotidohydrolase | H2O + Dephospho-CoA ⇌ AMP + 2 H+ + Phosphopantetheine | cytosol | 3.6.1.9 | bts:Btus_0079 | -
Dephospho-Coa Kinase | ATP + Dephospho-CoA → ADP + CoA + H+ | cytosol | 2.7.1.24 | tum:CBW65_00625 | -
ATP:pantothenate 4'-phosphotransferase | PAN + ATP ⇌ ADP + H+ + 4-phosphopantothenate | cytosol | 2.7.1.33 | bthv:CQJ30_08945 | -
(R)-4'-Phosphopantothenate:L-Cysteine Ligase | 4-phosphopantothenate + CTP + L-Cysteine → PPi + CMP + 2 H+ + (R)-4'-Phosphopantothenoyl-L-cysteine | cytosol | 6.3.2.5 | ast:Asulf_00329 | -
N-[(R)-4'-Phosphopantothenoyl]-L-cysteine carboxy-lyase | (R)-4'-Phosphopantothenoyl-L-cysteine + H+ → CO2 + Phosphopantetheine | cytosol | 4.1.1.36 | ast:Asulf_00329 | -
ATP:pantothenate 4'-phosphotransferase | N-Pantothenoylcysteine + ATP ⇌ ADP + H+ + (R)-4'-Phosphopantothenoyl-L-cysteine | cytosol | 2.7.1.33 | bthv:CQJ30_08945 | -
CoA:apo-[acyl-carrier-protein] pantetheinephosphotransferase | apo-ACP + CoA ⇌ Adenosine 3-5-bisphosphate + ACP | cytosol | 2.7.8.-, 2.7.8.7 | meku:HUW50_10545 | -

Genes: bpf:BpOF4_00795, ast:Asulf_00329, bts:Btus_0079, bthv:CQJ30_08945, meku:HUW50_10545, tum:CBW65_00625